Cardiolipin Biosynthesis CL(i-13:0/17:0/a-21:0/25:0) (SMP0237299)

Organism: Homo sapiens
Category: Metabolite Pathway / Metabolic

Description
Cardiolipin (CL) is an important component of the inner mitochondrial membrane where it constitutes about 20% of the total lipid composition. It is essential for the optimal function of numerous enzymes that are involved in mitochondrial energy metabolism (Wikipedia). Cardiolipin biosynthesis occurs mainly in the mitochondria, but there also exists an alternative synthesis route for CDP-diacylglycerol that takes place in the endoplasmic reticulum. This second route may supplement this pathway. All membrane-localized enzymes are coloured dark green in the image. First, dihydroxyacetone phosphate (or glycerone phosphate) from glycolysis is used by the cytosolic enzyme glycerol-3-phosphate dehydrogenase [NAD(+)] to synthesize sn-glycerol 3-phosphate. Second, the mitochondrial outer membrane enzyme glycerol-3-phosphate acyltransferase esterifies an acyl-group to the sn-1 position of sn-glycerol 3-phosphate to form 1-acyl-sn-glycerol 3-phosphate (lysophosphatidic acid or LPA). Third, the enzyme 1-acyl-sn-glycerol-3-phosphate acyltransferase converts LPA into phosphatidic acid (PA or 1,2-diacyl-sn-glycerol 3-phosphate) by esterifying an acyl-group to the sn-2 position of the glycerol backbone. PA is then transferred to the inner mitochondrial membrane to continue cardiolipin synthesis. Fourth, magnesium-dependent phosphatidate cytidylyltransferase catalyzes the conversion of PA into CDP-diacylglycerol. Fifth, CDP-diacylglycerol--glycerol-3-phosphate 3-phosphatidyltransferase synthesizes phosphatidylglycerophosphate (PGP). Sixth, phosphatidylglycerophosphatase and protein-tyrosine phosphatase dephosphorylates PGP to form phosphatidylglycerol (PG). Last, cardiolipin synthase catalyzes the synthesis of cardiolipin by transferring a phosphatidyl group from a second CDP-diacylglycerol to PG. It requires a divalent metal cation cofactor.

Proteins
Glycerol-3-phosphate dehydrogenase [NAD(+)], cytoplasmic (GPD1, P21695); 1-Acyl-sn-glycerol-3-phosphate acyltransferase epsilon (AGPAT5, Q9NUQ2); Phosphatidate cytidylyltransferase 2 (CDS2, O95674); CDP-diacylglycerol--glycerol-3-phosphate 3-phosphatidyltransferase, mitochondrial (PGS1, Q32NB8); Phosphatidylglycerophosphatase and protein-tyrosine phosphatase 1 (PTPMT1, Q8WUK0); Cardiolipin synthase (CRLS1, Q9UJA2); Glycerol-3-phosphate acyltransferase

Genes in the diagram
GPAM

Metabolites
Coenzyme A; Cytidine monophosphate; Cytidine triphosphate; Dihydroxyacetone phosphate; Glycerol 3-phosphate; Heptadecanoyl-CoA; Hydrogen Ion; Isotridecanoyl-CoA; LysoPA(i-13:0/0:0); NAD; NADH; PG(16:0/16:0); Phosphate; Pyrophosphate; Water

Reactions among these elements
1. Dihydroxyacetone phosphate + NADH => Glycerol 3-phosphate + NAD; enzyme: Glycerol-3-phosphate dehydrogenase [NAD(+)], cytoplasmic (GPD1)
2. Isotridecanoyl-CoA + Glycerol 3-phosphate => Coenzyme A + LysoPA(i-13:0/0:0); enzyme: Glycerol-3-phosphate acyltransferase (GPAM)

References
PMID 16678169, PMID 21173190, PMID 22409430, PMID 18238778, PMID 16460752, PMID 24549054, PMID 7772607, PMID 14702039, PMID 17974005